Degradation of aromatic compounds - Comamonas endophytica
KEGG pathway cenp01220
Organism: Comamonas endophytica (Prokaryotes > Bacteria > Betaproteobacteria > Comamonas)
Projected from a reference pathway through KEGG orthologs, so not all of it need apply to this organism.
Class: Pathway map

[Catechol ortho-cleavage, catechol => 3-oxoadipate (module M00568, partly present)]
1. Catechol => cis,cis-Muconate. Reaction R00817. No gene is listed for this step.
2. cis,cis-Muconate <=> (S)-5-Oxo-2,5-dihydrofuran-2-acetate (R06989, EC 5.5.1.1). Catalysed by muconate cycloisomerase: M9799_11915.
3. (S)-5-Oxo-2,5-dihydrofuran-2-acetate <=> 2-Oxo-2,3-dihydrofuran-5-acetate (R06990, EC 5.3.3.4). Catalysed by muconolactone D-isomerase: catC (M9799_11920).
4. 2-Oxo-2,3-dihydrofuran-5-acetate => 3-Oxoadipate. 2-Oxo-2,3-dihydrofuran-5-acetate + H2O <=> 3-Oxoadipate (R02991, EC 3.1.1.24). Catalysed by 3-oxoadipate enol-lactonase: M9799_11930.

[Further reactions]
  2-Hydroxymuconate <=> gamma-Oxalocrotonate (R03966, EC 5.3.2.6). Catalysed by 4-oxalocrotonate tautomerase: M9799_09360.
  2-Hydroxy-5-methyl-cis,cis-muconate <=> 2-Oxo-5-methyl-cis-muconate (R05389, EC 5.3.2.6). Catalysed by 4-oxalocrotonate tautomerase: M9799_09360.
  trans-Cinnamate => cis-3-(3-Carboxyethenyl)-3,5-cyclohexadiene-1,2-diol. trans-Cinnamate + Oxygen + NADH + H+ <=> cis-3-(3-Carboxyethenyl)-3,5-cyclohexadiene-1,2-diol + NAD+ (R06783, EC 1.14.12.19). Catalysed by 3-phenylpropionate/trans-cinnamate dioxygenase ferredoxin reductase component: M9799_07575.
  p-Tolualdehyde => Toluate. p-Tolualdehyde + NADP+ + H2O <=> Toluate + NADPH + H+ (R05289, EC 1.2.1.28). Catalysed by benzaldehyde dehydrogenase (NAD): M9799_03650.
  2-Methylbenzaldehyde => o-Toluate. 2-Methylbenzaldehyde + NADP+ + H2O <=> o-Toluate + NADPH + H+ (R05663, EC 1.2.1.28). Catalysed by benzaldehyde dehydrogenase (NAD): M9799_03650.
  3-Methylbenzaldehyde => m-Methylbenzoate. 3-Methylbenzaldehyde + NADP+ + H2O <=> m-Methylbenzoate + NADPH + H+ (R05664, EC 1.2.1.28). Catalysed by benzaldehyde dehydrogenase (NAD): M9799_03650.
  2-Hydroxy-5-carboxymethylmuconate semialdehyde => 5-Carboxymethyl-2-hydroxymuconate. 2-Hydroxy-5-carboxymethylmuconate semialdehyde + NAD+ + H2O <=> 5-Carboxymethyl-2-hydroxymuconate + NADH + H+ (R04418, EC 1.1.1.312). Catalysed by 2-hydroxy-4-carboxymuconate semialdehyde hemiacetal dehydrogenase: M9799_00845.
  5-Carboxymethyl-2-hydroxymuconate <=> 5-Carboxy-2-oxohept-3-enedioate (R04379, EC 5.3.3.10). Catalysed by 5-carboxymethyl-2-hydroxymuconate isomerase: M9799_11650.
  Benzaldehyde => Benzoate. Benzaldehyde + NAD+ + H2O <=> Benzoate + NADH + H+ (R01419, EC 1.2.1.28). Catalysed by benzaldehyde dehydrogenase (NAD): M9799_03650.
  Phthalate => cis-4,5-Dihydroxycyclohexa-1(6),2-diene-1,2-dicarboxylate. Phthalate + Oxygen + NADH + H+ <=> cis-4,5-Dihydroxycyclohexa-1(6),2-diene-1,2-dicarboxylate + NAD+ (R03630, EC 1.14.12.7). Catalysed by phthalate 4,5-dioxygenase: M9799_18560.
  3-Methyl-cis,cis-hexadienedioate <=> 3-Methylmuconolactone (R09229, EC 5.5.1.1). Catalysed by muconate cycloisomerase: M9799_11915.
  2-Carboxy-2,5-dihydro-5-oxofuran-2-acetate => 2-Oxo-2,3-dihydrofuran-5-acetate. 2-Carboxy-2,5-dihydro-5-oxofuran-2-acetate <=> 2-Oxo-2,3-dihydrofuran-5-acetate + CO2 (R03470, EC 4.1.1.44). Catalysed by 4-carboxymuconolactone decarboxylase: pcaC (M9799_16915), M9799_19590, pcaC (M9799_19655).
  4-Hydroxybenzoate => 3,4-Dihydroxybenzoate. 4-Hydroxybenzoate + Oxygen + NADPH + H+ <=> 3,4-Dihydroxybenzoate + NADP+ + H2O (R01298, EC 1.14.13.2). Catalysed by p-hydroxybenzoate 3-monooxygenase: pobA (M9799_00820).
  3-Hydroxybenzaldehyde => 3-Hydroxybenzoate. 3-Hydroxybenzaldehyde + NAD+ + H2O <=> 3-Hydroxybenzoate + NADH + H+ (R07667, EC 1.2.1.28). Catalysed by benzaldehyde dehydrogenase (NAD): M9799_03650.
  2-Hydroxy-5-carboxymethylmuconate semialdehyde => 5-Carboxymethyl-2-hydroxymuconate. 2-Hydroxy-5-carboxymethylmuconate semialdehyde + NADP+ + H2O <=> 5-Carboxymethyl-2-hydroxymuconate + NADPH + H+ (R04419, EC 1.1.1.312). Catalysed by 2-hydroxy-4-carboxymuconate semialdehyde hemiacetal dehydrogenase: M9799_00845.
  epsilon-Caprolactone => 6-Hydroxyhexanoic acid. epsilon-Caprolactone + H2O <=> 6-Hydroxyhexanoic acid (R03751, EC 3.1.1.17). Catalysed by gluconolactonase: M9799_07760, M9799_07830, M9799_12600, M9799_19180.
  Phenylpropanoate => cis-3-(Carboxy-ethyl)-3,5-cyclo-hexadiene-1,2-diol. Phenylpropanoate + Oxygen + NADH + H+ <=> cis-3-(Carboxy-ethyl)-3,5-cyclo-hexadiene-1,2-diol + NAD+ (R06782, EC 1.14.12.19). Catalysed by 3-phenylpropionate/trans-cinnamate dioxygenase ferredoxin reductase component: M9799_07575.
  1-Hydroxymethylnaphthalene => 1-Naphthaldehyde. 1-Hydroxymethylnaphthalene + NAD+ <=> 1-Naphthaldehyde + NADH + H+ (R06917, EC 1.1.1.1). Catalysed by S-(hydroxymethyl)glutathione dehydrogenase / alcohol dehydrogenase: M9799_18440.
  (2-Naphthyl)methanol => 2-Naphthaldehyde. (2-Naphthyl)methanol + NAD+ <=> 2-Naphthaldehyde + NADH + H+ (R06927, EC 1.1.1.1). Catalysed by S-(hydroxymethyl)glutathione dehydrogenase / alcohol dehydrogenase: M9799_18440.
